Viral life cycle - HIV-1 - Thauera humireducens SgZ-1
KEGG pathway thu03250
Organism: Thauera humireducens SgZ-1 (Prokaryotes > Bacteria > Betaproteobacteria > Thauera)
Genes are placed on KEGG's reference pathway by orthology. The organism may not use every step.
Class: Genetic Information Processing > Information processing in viruses

[Genes]
* AC731_000800: peptidyl-prolyl cis-trans isomerase A [K03767; EC 5.2.1.8]
